One subsystem of AGORA2 Mycobacterium abscessus 5S 0921, a genome-scale metabolic model of Mycobacterium abscessus 5S 0921, version 2.01: 15 reactions and 9 genes.
Reactions are grouped by the subsystem they have in other AGORA2 strains.

1. 1-deoxy-D-xylulose 5-phosphate synthase, EC 4.1.3.37
   Glyceraldehyde 3-phosphate + H+ + Pyruvate => CO2 + 1-deoxy-D-xylulose 5-phosphate  (cytoplasm)
   Genes: 1001732.3.3063.peg

2. 1-deoxy-D-xylulose reductoisomerase, reversible, EC 1.1.1.267
   1-deoxy-D-xylulose 5-phosphate + H+ + NADPH <=> 2-C-methyl-D-erythritol 4-phosphate + NADP+  (cytoplasm)
   Genes: HK06_RS09575 or HK06_RS09155

3. 2-C-methyl-D-erythritol 4-phosphate cytidylyltransferase, EC 2.7.7.60
   2-C-methyl-D-erythritol 4-phosphate + CTP + H+ => 4-(cytidine 5-diphospho)-2-C-methyl-D-erythritol + Diphosphate  (cytoplasm)
   Genes: HK06_RS23385

4. 4-(cytidine 5-diphospho)-2-C-methyl-D-erythritol kinase, EC 2.7.1.148
   4-(cytidine 5-diphospho)-2-C-methyl-D-erythritol + ATP => 2-phospho-4-(cytidine 5-diphospho)-2-C-methyl-D-erythritol + ADP + H+  (cytoplasm)
   Genes: HK06_RS21570

5. 2-C-methyl-D-erythritol 2,4-cyclodiphosphate synthase, EC 4.6.1.12
   2-phospho-4-(cytidine 5-diphospho)-2-C-methyl-D-erythritol => 2-C-methyl-D-erythritol 2,4-cyclodiphosphate + CMP  (cytoplasm)
   Genes: HK06_RS23380

6. 2C-methyl-D-erythritol 2,4 cyclodiphosphate dehydratase, EC 1.17.7.1
   2-C-methyl-D-erythritol 2,4-cyclodiphosphate + NADH => 1-hydroxy-2-methyl-2-(E)-butenyl 4-diphosphate + H2O + NAD+  (cytoplasm)
   Genes: HK06_RS09585

7. 1-hydroxy-2-methyl-2-(E)-butenyl 4-diphosphate reductase (dmpp), EC 1.17.1.2
   1-hydroxy-2-methyl-2-(E)-butenyl 4-diphosphate + H+ + NADH => Dimethylallyl diphosphate + H2O + NAD+  (cytoplasm)
   Genes: HK06_RS20935

8. 4-hydroxy-3-methylbut-2-enyl diphosphate reductase (NADP), reversible, EC 1.17.1.2
   1-hydroxy-2-methyl-2-(E)-butenyl 4-diphosphate + H+ + NADPH <=> Dimethylallyl diphosphate + H2O + NADP+  (cytoplasm)
   Genes: HK06_RS20935

9. 1-hydroxy-2-methyl-2-(E)-butenyl 4-diphosphate reductase (ipdp), EC 1.17.1.2
   1-hydroxy-2-methyl-2-(E)-butenyl 4-diphosphate + H+ + NADH => H2O + Isopentenyl diphosphate + NAD+  (cytoplasm)
   Genes: HK06_RS20935

10. geranylgeranyltranstransferase, EC 2.5.1.81
   2-trans,6-trans,10-trans-geranylgeranyl diphosphate(3-) + Isopentenyl diphosphate => all-trans-Pentaprenyl diphosphate + Diphosphate  (cytoplasm)
   Genes: HK06_RS05445

11. trans-pentaprenyltranstransferase, EC 2.5.1.90
   Isopentenyl diphosphate + all-trans-Pentaprenyl diphosphate => all-trans-Hexaprenyl diphosphate + Diphosphate  (cytoplasm)
   Genes: HK06_RS05445

12. trans-hexaprenyltranstransferase, EC 2.5.1.30
   all-trans-Hexaprenyl diphosphate + Isopentenyl diphosphate => all-trans-Heptaprenyl diphosphate + Diphosphate  (cytoplasm)
   Genes: HK06_RS05445

13. all-trans-Heptaprenyltransferase, EC 2.5.1.90
   all-trans-Heptaprenyl diphosphate + Isopentenyl diphosphate => all-trans-Octaprenyl diphosphate + Diphosphate  (cytoplasm)
   Genes: HK06_RS05445

14. All-trans-Octaprenyltransferase
   Isopentenyl diphosphate + all-trans-Octaprenyl diphosphate => all-trans-Nonaprenyl diphosphate; solanesyl diphosphate + Diphosphate  (cytoplasm)
   Genes: HK06_RS05445

15. isopentenyl-diphosphateNAD(P)+ oxidoreductase, EC 1.17.1.2
   1-hydroxy-2-methyl-2-(E)-butenyl 4-diphosphate + H+ + NADPH => H2O + Isopentenyl diphosphate + NADP+  (cytoplasm)
   Genes: HK06_RS20935

Subsystem: Terpenoid backbone biosynthesis